One subsystem of SRR9220520.asm1 (Gibbons-Lab/2021_microbiome_course_data), a genome-scale metabolic model of an organism or community that the file does not name: 16 reactions and 20 genes.
The model file names no subsystems; reactions are grouped by the subsystem or pathway that their identifiers have in BiGG, VMH, KEGG or MetaCyc, so a group may be only a fragment of its pathway.

1. Aspartate kinase, EC 2.7.2.4
   L-Aspartate + ATP ⇌ 4-Phospho-L-aspartate + ADP  (cytosol)
   Genes: k141_6_59 or k141_7_24
   Rhea 23776, 23777; KEGG R00480; MetaNetX MNXR96085

2. Aspartate-semialdehyde dehydrogenase, EC 1.2.1.11
   L-Aspartate 4-semialdehyde + NADP+ + Phosphate ⇌ 4-Phospho-L-aspartate + H+ + NADPH  (cytosol)
   Genes: k141_7_22
   Rhea 24284, 24285; KEGG R02291; MetaNetX MNXR96039

3. L-allo-threonine dehydrogenase, EC 1.1.1.381
   L-Allo-threonine + NADP+ ⇌ L-2-Amino-3-oxobutanoate + H+ + NADPH  (cytosol)
   Rhea 30055, 30056; KEGG R10851; MetaNetX MNXR96121

4. Homoserine dehydrogenase (NADPH), EC 1.1.1.3
   L-Homoserine + NADP+ ⇌ L-Aspartate 4-semialdehyde + H+ + NADPH  (cytosol)
   Genes: k141_18_91 or k141_7_24
   Rhea 15761, 15762; KEGG R01775; MetaNetX MNXR100734

5. Dihydrodipicolinate synthase
   L-Aspartate 4-semialdehyde + Pyruvate → 2,3-Dihydrodipicolinate + 2 H2O + H+  (cytosol)
   Genes: k141_6_80
   Rhea 14845, 14846; MetaNetX MNXR125801

6. Dihydrodipicolinate reductase (NADPH), EC 1.3.1.26
   2,3-Dihydrodipicolinate + H+ + NADPH → NADP+ + 2,3,4,5-Tetrahydrodipicolinate  (cytosol)
   Genes: k141_6_77
   MetaNetX MNXR134418

7. Tetrahydrodipicolinate succinylase, EC 2.3.1.117
   H2O + Succinyl-CoA + 2,3,4,5-Tetrahydrodipicolinate → CoA + N-Succinyl-2-L-amino-6-oxoheptanedioate  (cytosol)
   Genes: k141_31_35
   Rhea 17325, 17326; KEGG R04365; MetaNetX MNXR104806

8. Succinyldiaminopimelate transaminase, EC 2.6.1.17
   2-Oxoglutarate + N-Succinyl-LL-2,6-diaminoheptanedioate ⇌ L-Glutamate + N-Succinyl-2-L-amino-6-oxoheptanedioate  (cytosol)
   Genes: k141_14_39 or k141_14_515 or k141_26_41 or k141_29_19 or k141_8_161
   Rhea 11960, 11961; KEGG R04475; MetaNetX MNXR104301

9. Homoserine kinase, EC 2.7.1.39
   ATP + L-Homoserine → ADP + H+ + O-Phospho-L-homoserine  (cytosol)
   Genes: k141_18_92
   Rhea 13985, 13986; KEGG R01771; MetaNetX MNXR100737

10. Threonine synthase, EC 4.2.3.1
   H2O + O-Phospho-L-homoserine → Phosphate + L-Threonine  (cytosol)
   Genes: k141_14_480
   Rhea 10840, 10841; KEGG R01466; MetaNetX MNXR104846

11. Threonine aldolase, EC 4.1.2.48, 4.1.2.5
   L-Threonine → Acetaldehyde + Glycine  (cytosol)
   Genes: k141_14_479 or k141_14_70
   Rhea 19625, 19626; KEGG R00751; MetaNetX MNXR104833

12. Phospho-L-threonine phosphatase (periplasmic), EC 3.1.3
   H2O + L-Threonine O-3-phosphate → Phosphate + L-Threonine  (periplasm)
   Genes: k141_13_7
   Rhea 30579, 30580; MetaNetX MNXR103332

13. Succinyl-diaminopimelate desuccinylase, EC 3.5.1.18
   H2O + N-Succinyl-LL-2,6-diaminoheptanedioate → LL-2,6-Diaminoheptanedioate + Succinate  (cytosol)
   Genes: k141_26_85
   Rhea 22608, 22609; KEGG R02734; MetaNetX MNXR104300

14. Diaminopimelate epimerase, EC 5.1.1.7
   LL-2,6-Diaminoheptanedioate ⇌ Meso-2,6-Diaminoheptanedioate  (cytosol)
   Genes: k141_8_208
   Rhea 15393, 15394; KEGG R02735; MetaNetX MNXR97143

15. Diaminopimelate decarboxylase, EC 4.1.1.20
   Meso-2,6-Diaminoheptanedioate + H+ → CO2 + L-Lysine  (cytosol)
   Genes: k141_18_90
   Rhea 15101, 15102; KEGG R00451; MetaNetX MNXR97141

16. L-allo-Threonine Aldolase
   L-Allo-threonine → Acetaldehyde + Glycine  (cytosol)
   Genes: k141_14_479

Genes: k141_7_22, k141_6_59, k141_7_24, k141_18_90, k141_8_208, k141_6_77, k141_6_80, k141_18_91, k141_18_92, k141_13_7, k141_26_85, k141_14_39, k141_14_515, k141_26_41, k141_29_19, k141_8_161, k141_31_35, k141_14_479, k141_14_70, k141_14_480

Subsystem: Threonine and Lysine Metabolism